A KEGG organism pathway
Organism: Mycobacterium sp. VKM Ac-1817D (Prokaryotes > Bacteria > Actinomycetota > Mycobacterium)
Projected from a reference pathway through KEGG orthologs, so not all of it need apply to this organism.

## Reaction sequence 1 (genes listed for only part of it)
1) GTP => Formamidopyrimidine nucleoside triphosphate. GTP + H2O <=> Formamidopyrimidine nucleoside triphosphate (R00428, EC 3.5.4.16). Catalysed by GTP cyclohydrolase IA: G155_26915.
2) Formamidopyrimidine nucleoside triphosphate => 2,5-Diaminopyrimidine nucleoside triphosphate. Formamidopyrimidine nucleoside triphosphate + H2O <=> 2,5-Diaminopyrimidine nucleoside triphosphate + Formate (R05046, EC 3.5.4.16). Catalysed by GTP cyclohydrolase IA: G155_26915.
3) 2,5-Diaminopyrimidine nucleoside triphosphate <=> 2,5-Diamino-6-(5'-triphosphoryl-3',4'-trihydroxy-2'-oxopentyl)-amino-4-oxopyrimidine (R05048, EC 3.5.4.16). Catalysed by GTP cyclohydrolase IA: G155_26915.
4) 2,5-Diamino-6-(5'-triphosphoryl-3',4'-trihydroxy-2'-oxopentyl)-amino-4-oxopyrimidine => 7,8-Dihydroneopterin 3'-triphosphate. 7,8-Dihydroneopterin 3'-triphosphate + H2O <=> 2,5-Diamino-6-(5'-triphosphoryl-3',4'-trihydroxy-2'-oxopentyl)-amino-4-oxopyrimidine (R04639, EC 3.5.4.16). Catalysed by GTP cyclohydrolase IA: G155_26915.
5) 7,8-Dihydroneopterin 3'-triphosphate => Dihydroneopterin phosphate. Reaction R04638. No gene is listed for this step.
6) Dihydroneopterin phosphate => 7,8-Dihydroneopterin. Reaction R04621. No gene is listed for this step.
- Alternative to steps 5-6: 7,8-Dihydroneopterin 3'-triphosphate => 7,8-Dihydroneopterin. 7,8-Dihydroneopterin 3'-triphosphate + 3 H2O <=> 7,8-Dihydroneopterin + 3 Orthophosphate (R04620, EC 3.1.3.1). Catalysed by alkaline phosphatase: G155_18885.
7) 7,8-Dihydroneopterin => 6-(Hydroxymethyl)-7,8-dihydropterin. 7,8-Dihydroneopterin <=> Glycolaldehyde + 6-(Hydroxymethyl)-7,8-dihydropterin (R03504, EC 4.1.2.25). Catalysed by 7,8-dihydroneopterin aldolase/epimerase/oxygenase: G155_26905.
8) 6-(Hydroxymethyl)-7,8-dihydropterin => 6-Hydroxymethyl-7,8-dihydropterin diphosphate. ATP + 6-(Hydroxymethyl)-7,8-dihydropterin <=> AMP + 6-Hydroxymethyl-7,8-dihydropterin diphosphate (R03503, EC 2.7.6.3). Catalysed by 2-amino-4-hydroxy-6-hydroxymethyldihydropteridine diphosphokinase: G155_26900.
9) From the product of step 7: 6-(Hydroxymethyl)-7,8-dihydropterin => Dihydropteroate. 6-(Hydroxymethyl)-7,8-dihydropterin + 4-Aminobenzoate <=> Dihydropteroate + H2O (R03066, EC 2.5.1.15). Catalysed by dihydropteroate synthase: G155_19995, G155_22090, G155_26910.
10) From the product of step 8: 6-Hydroxymethyl-7,8-dihydropterin diphosphate => Dihydropteroate. 6-Hydroxymethyl-7,8-dihydropterin diphosphate + 4-Aminobenzoate <=> Diphosphate + Dihydropteroate (R03067, EC 2.5.1.15). Catalysed by dihydropteroate synthase: G155_19995, G155_22090, G155_26910.
11) Dihydropteroate => Dihydrofolate. ATP + Dihydropteroate + L-Glutamate <=> ADP + Orthophosphate + Dihydrofolate (R02237, EC 6.3.2.12, 6.3.2.17). Catalysed by dihydrofolate synthase / folylpolyglutamate synthase: G155_19620.
12) Dihydrofolate <=> Tetrahydrofolate. Tetrahydrofolate + NAD+ <=> Dihydrofolate + NADH + H+ (R00936, EC 1.5.1.3). Catalysed by dihydrofolate reductase: G155_12575. Alternatively: Tetrahydrofolate + NADP+ <=> Dihydrofolate + NADPH + H+ (R00939, EC 1.5.1.3). Catalysed by dihydrofolate reductase: G155_12575.

## Reaction sequence 2 (genes listed for only part of it)
1) GTP => (8S)-3',8-Cyclo-7,8-dihydroguanosine 5'-triphosphate. GTP + S-Adenosyl-L-methionine + Reduced acceptor <=> (8S)-3',8-Cyclo-7,8-dihydroguanosine 5'-triphosphate + 5'-Deoxyadenosine + L-Methionine + Acceptor (R09394, EC 4.1.99.22). Catalysed by GTP 3',8-cyclase: G155_05830.
2) (8S)-3',8-Cyclo-7,8-dihydroguanosine 5'-triphosphate => Precursor Z. (8S)-3',8-Cyclo-7,8-dihydroguanosine 5'-triphosphate + H2O <=> Precursor Z + Diphosphate (R11372, EC 4.6.1.17). Catalysed by cyclic pyranopterin monophosphate synthase: G155_05805.
3) Precursor Z => Molybdopterin. Precursor Z + 2 Thiocarboxy-[sulfur-carrier protein] <=> Molybdopterin + 2 Sulfur-carrier protein (R09395, EC 2.8.1.12). Catalysed by molybdopterin synthase catalytic subunit: G155_05815.
4) Molybdopterin => Adenylated molybdopterin. Reaction R09726. No gene is listed for this step.
5) Adenylated molybdopterin => Molybdoenzyme molybdenum cofactor. Adenylated molybdopterin + Molybdate <=> Molybdoenzyme molybdenum cofactor + AMP + H2O (R09735, EC 2.10.1.1). Catalysed by molybdopterin molybdotransferase: G155_26120, G155_24235.

## Further reactions
- GTP => 2,5-Diamino-6-(5-phospho-D-ribosylamino)pyrimidin-4(3H)-one. GTP + 4 H2O <=> Formate + 2,5-Diamino-6-(5-phospho-D-ribosylamino)pyrimidin-4(3H)-one + 2 Orthophosphate (R00425, EC 3.5.4.25). Catalysed by 3,4-dihydroxy 2-butanone 4-phosphate synthase / GTP cyclohydrolase II: G155_01895, G155_14005.
- 7,8-Dihydroneopterin => 7,8-Dihydroxanthopterin. 7,8-Dihydroneopterin + Oxygen <=> 7,8-Dihydroxanthopterin + Formate + Glycolaldehyde (R11037, EC 1.13.11.81). Catalysed by 7,8-dihydroneopterin aldolase/epimerase/oxygenase: G155_26905.
- 7,8-Dihydroneopterin <=> 7,8-Dihydromonapterin (R11073, EC 5.1.99.8). Catalysed by 7,8-dihydroneopterin aldolase/epimerase/oxygenase: G155_26905.
- Dihydrofolate <=> Folate. Dihydrofolate + NAD+ <=> Folate + NADH + H+ (R02235, EC 1.5.1.3). Catalysed by dihydrofolate reductase: G155_12575.
- Folate => Tetrahydrofolate. Tetrahydrofolate + 2 NAD+ <=> Folate + 2 NADH + 2 H+ (R00937, EC 1.5.1.3). Catalysed by dihydrofolate reductase: G155_12575.
- Tetrahydrofolate <=> THF-L-glutamate. ATP + Tetrahydrofolate + L-Glutamate <=> ADP + Orthophosphate + THF-L-glutamate (R00942, EC 6.3.2.17). Catalysed by dihydrofolate synthase / folylpolyglutamate synthase: G155_19620.
- Folate => Tetrahydrofolate. Tetrahydrofolate + 2 NADP+ <=> Folate + 2 NADPH + 2 H+ (R00940, EC 1.5.1.3). Catalysed by dihydrofolate reductase: G155_12575.
- Dihydrofolate <=> Folate. Dihydrofolate + NADP+ <=> Folate + NADPH + H+ (R02236, EC 1.5.1.3). Catalysed by dihydrofolate reductase: G155_12575.
- 4a-Hydroxytetrahydrobiopterin => Dihydrobiopterin. 4a-Hydroxytetrahydrobiopterin <=> Dihydrobiopterin + H2O (R04734, EC 4.2.1.96). Catalysed by 4a-hydroxytetrahydrobiopterin dehydratase: G155_12310, G155_22355.
- 7,8-Dihydrobiopterin => Tetrahydrobiopterin. Tetrahydrobiopterin + NADP+ <=> 7,8-Dihydrobiopterin + NADPH + H+ (R11765, EC 1.5.1.3). Catalysed by dihydrofolate reductase: G155_12575.
- Molybdoenzyme molybdenum cofactor => Guanylyl molybdenum cofactor. Molybdoenzyme molybdenum cofactor + GTP <=> Guanylyl molybdenum cofactor + Diphosphate (R11581, EC 2.7.7.77). Catalysed by molybdenum cofactor guanylyltransferase: G155_19665.
- Chorismate => 4-Amino-4-deoxychorismate. Chorismate + L-Glutamine <=> 4-Amino-4-deoxychorismate + L-Glutamate (R01716, EC 2.6.1.85). Catalysed by para-aminobenzoate synthetase component II: G155_00090; para-aminobenzoate synthetase component I: G155_24080.
- 4-Amino-4-deoxychorismate => 4-Aminobenzoate. 4-Amino-4-deoxychorismate <=> 4-Aminobenzoate + Pyruvate (R05553, EC 4.1.3.38). Catalysed by 4-amino-4-deoxychorismate lyase: G155_05390.
- THF-polyglutamate <=> THF-polyglutamate. ATP + THF-polyglutamate(n) + L-Glutamate <=> ADP + Orthophosphate + THF-polyglutamate(n+1) (R04241, EC 6.3.2.17). Catalysed by dihydrofolate synthase / folylpolyglutamate synthase: G155_19620.

Name of this pathway: Folate biosynthesis - Mycobacterium sp. VKM Ac-1817D
KEGG pathway myv00790
Class: Metabolism > Metabolism of cofactors and vitamins

## Modules complete in this genome
- Tetrahydrofolate biosynthesis, GTP => THF (M00126)
